# Cardiolipin Biosynthesis CL(a-13:0/i-13:0/a-13:0/a-21:0) (SMP0045601, PW046507)

Organism: Homo sapiens
Category: Disease

## Summary
Cardiolipin (CL) is an important component of the inner mitochondrial membrane where it constitutes about 20% of the total lipid composition. It is essential for the optimal function of numerous enzymes that are involved in mitochondrial energy metabolism. (Wikipedia) Cardiolipin biosynthesis occurs mainly in the mitochondria, but there also exists an alternative synthesis route for CDP-diacylglycerol that takes place in the endoplasmic reticulum. This second route may supplement this pathway. All membrane-localized enzymes are coloured dark green in the image. First, dihydroxyacetone phosphate (or glycerone phosphate) from glycolysis is used by the cytosolic enzyme glycerol-3-phosphate dehydrogenase [NAD(+)] to synthesize sn-glycerol 3-phosphate. Second, the mitochondrial outer membrane enzyme glycerol-3-phosphate acyltransferase esterifies an acyl-group to the sn-1 position of sn-glycerol 3-phosphate to form 1-acyl-sn-glycerol 3-phosphate (lysophosphatidic acid or LPA). Third, the enzyme 1-acyl-sn-glycerol-3-phosphate acyltransferase converts LPA into phosphatidic acid (PA or 1,2-diacyl-sn-glycerol 3-phosphate) by esterifying an acyl-group to the sn-2 position of the glycerol backbone. PA is then transferred to the inner mitochondrial membrane to continue cardiolipin synthesis. Fourth, magnesium-dependent phosphatidate cytidylyltransferase catalyzes the conversion of PA into CDP-diacylglycerol. Fifth, CDP-diacylglycerol--glycerol-3-phosphate 3-phosphatidyltransferase synthesizes phosphatidylglycerophosphate (PGP). Sixth, phosphatidylglycerophosphatase and protein-tyrosine phosphatase dephosphorylates PGP to form phosphatidylglycerol (PG). Last, cardiolipin synthase catalyzes the synthesis of cardiolipin by transferring a phosphatidyl group from a second CDP-diacylglycerol to PG. It requires a divalent metal cation cofactor. Newly synthesized cardiolipins undergo remodeling, a process carried out by the enzyme tafazzin. A mutated tafazzin gene disrupts this post-synthetic remodeling and causes Barth syndrome (BTHS), an X-linked human disease (PMID: 16973164). BTHS patients seem to lack acyl specificity and consequently, many potential cardiolipin species can exist (PMID: 16226238).

## Proteins
Phosphatidate cytidylyltransferase 2 (CDS2, O95674); Cardiolipin synthase (CRLS1, Q9UJA2); CDP-diacylglycerol--glycerol-3-phosphate 3-phosphatidyltransferase, mitochondrial (PGS1, Q32NB8); Glycerol-3-phosphate acyltransferase 1, mitochondrial (GPAM, Q9HCL2); Glycerol-3-phosphate dehydrogenase [NAD(+)], cytoplasmic (GPD1, P21695); Phosphatidylglycerophosphatase and protein-tyrosine phosphatase 1 (PTPMT1, Q8WUK0); 1-acyl-sn-glycerol-3-phosphate acyltransferase epsilon (AGPAT5, Q9NUQ2)

## Metabolites
Anteisotridecanoyl-CoA; CDP-DG(a-13:0/a-21:0); CDP-DG(a-13:0/i-13:0); CL(a-13:0/i-13:0/a-13:0/a-21:0); Coenzyme A; Cytidine monophosphate; Cytidine triphosphate; Dihydroxyacetone phosphate; Glycerol 3-phosphate; Hydrogen Ion; Isotridecanoyl-CoA; LPA(a-13:0/0:0); NAD; NADH; PA(a-13:0/i-13:0); PG(a-13:0/i-13:0); PGP(a-13:0/i-13:0); Phosphate; Pyrophosphate; Water

## Reactions
1. NADH + Dihydroxyacetone phosphate + Hydrogen Ion => NAD + Glycerol 3-phosphate; catalyst: Glycerol-3-phosphate dehydrogenase [NAD(+)], cytoplasmic (GPD1)
2. Anteisotridecanoyl-CoA + Glycerol 3-phosphate => Coenzyme A + LPA(a-13:0/0:0); catalyst: Glycerol-3-phosphate acyltransferase 1, mitochondrial (GPAM)
3. LPA(a-13:0/0:0) + Isotridecanoyl-CoA => Coenzyme A + PA(a-13:0/i-13:0); catalyst: 1-acyl-sn-glycerol-3-phosphate acyltransferase epsilon (AGPAT5)
4. Cytidine triphosphate + PA(a-13:0/i-13:0) => CDP-DG(a-13:0/i-13:0) + Pyrophosphate; catalyst: Phosphatidate cytidylyltransferase 2 (CDS2); EC 2.7.7.41
5. CDP-DG(a-13:0/i-13:0) + Glycerol 3-phosphate => Cytidine monophosphate + PGP(a-13:0/i-13:0); catalyst: CDP-diacylglycerol--glycerol-3-phosphate 3-phosphatidyltransferase, mitochondrial (PGS1); EC 2.7.8.5
6. PGP(a-13:0/i-13:0) + Water => PG(a-13:0/i-13:0) + Phosphate; catalyst: Phosphatidylglycerophosphatase and protein-tyrosine phosphatase 1 (PTPMT1)
7. CDP-DG(a-13:0/a-21:0) + PG(a-13:0/i-13:0) => Cytidine monophosphate + CL(a-13:0/i-13:0/a-13:0/a-21:0); catalyst: Cardiolipin synthase (CRLS1)

## Linked pathways
Glycolysis via Dihydroxyacetone phosphate

## References
PMID 16678169, PMID 21173190, PMID 22409430, PMID 18238778, PMID 16460752, PMID 24549054, PMID 7772607, PMID 14702039, PMID 17974005